Pathway: Sulfur cycle - Burkholderia lata
KEGG pathway bur01320
Organism: Burkholderia lata (Prokaryotes > Bacteria > Betaproteobacteria > Burkholderia)
Projected from a reference pathway through KEGG orthologs, so not all of it need apply to this organism.
Class: Pathway map

[Assimilatory sulfate reduction, sulfate => H2S (module M00176, complete in this genome)]
Step 1: Sulfate => Adenylyl sulfate. ATP + Sulfate <=> Diphosphate + Adenylyl sulfate (R00529, EC 2.7.7.4). Catalysed by bifunctional enzyme CysN/CysC: Bcep18194_A5496; sulfate adenylyltransferase subunit 1: Bcep18194_A5802; sulfate adenylyltransferase subunit 2: Bcep18194_A5495, Bcep18194_A5803.
Step 2: Adenylyl sulfate => 3'-Phosphoadenylyl sulfate. ATP + Adenylyl sulfate <=> ADP + 3'-Phosphoadenylyl sulfate (R00509, EC 2.7.1.25). Catalysed by adenylylsulfate kinase: Bcep18194_A5471, Bcep18194_B1085; bifunctional enzyme CysN/CysC: Bcep18194_A5496.
Step 3: 3'-Phosphoadenylyl sulfate => Sulfite. Thioredoxin + 3'-Phosphoadenylyl sulfate <=> Thioredoxin disulfide + Sulfite + Adenosine 3',5'-bisphosphate (R02021, EC 1.8.4.8). Catalysed by phosphoadenosine phosphosulfate reductase: Bcep18194_A5804.
Step 4: Sulfite => Hydrogen sulfide. Hydrogen sulfide + 3 NADP+ + 3 H2O <=> Sulfite + 3 NADPH + 3 H+ (R00858, EC 1.8.1.2). Catalysed by sulfite reductase (NADPH) flavoprotein alpha-component: Bcep18194_B1346; sulfite reductase (NADPH) hemoprotein beta-component: Bcep18194_A5806, Bcep18194_B1354.

[Further reactions]
- Thiosulfate => Tetrathionate. 2 Thiosulfate + 2 Ferricytochrome c <=> Tetrathionate + 2 Ferrocytochrome c (R00029, EC 1.8.2.2). Catalysed by thiosulfate dehydrogenase: Bcep18194_B0408.
- Hydrogen sulfide => L-Cysteine. O-Acetyl-L-serine + Hydrogen sulfide <=> L-Cysteine + Acetate (R00897, EC 2.5.1.47). Catalysed by cysteine synthase: Bcep18194_A5010.

[Modules complete in this genome]
- Cysteine biosynthesis, serine => cysteine (M00021)
- Assimilatory sulfate reduction, sulfate => H2S (M00176)
